oleate biosynthesis II (animals and fungi) in an organism or community that the file does not name
Subsystem of output (mishakula-group/BioEMMA_article), a genome-scale metabolic model of an organism or community that the file does not name. It holds 14 reactions and 1 gene.

reaction | equation | compartment | EC | gene rule | PMID
rxn00943_c0: Palmitoyl-CoA hydrolase | H2O + Palmitoyl-CoA -> H+ + CoA + Palmitate | cytosol | 3.1.2.2 | GJPNBCKF_02564 | -
rxn08439_c0: decanoyl-CoA hydrolase | H2O + Decanoyl-CoA -> H+ + CoA + Decanoate | cytosol | 3.1.2.2 | GJPNBCKF_02564 | -
rxn08440_c0: lauroyl-CoA hydrolase | H2O + Lauroyl-CoA -> H+ + CoA + ddca | cytosol | 3.1.2.2 | GJPNBCKF_02564 | -
rxn08441_c0: myristoyl-CoA hydrolase | H2O + Myristoyl-CoA -> H+ + CoA + Myristic acid | cytosol | 3.1.2.2 | GJPNBCKF_02564 | -
rxn08444_c0: Stearoyl-CoA hydrolase | H2O + strcoa -> H+ + CoA + ocdca | cytosol | 3.1.2.2 | GJPNBCKF_02564 | -
rxn11710_c0: Icosanoyl-CoA hydrolase | H2O + Icosanoyl-CoA -> 2 H+ + CoA + Arachidic acid | cytosol | 3.1.2.2 | GJPNBCKF_02564 | -
rxn11711_c0: Oleoyl-CoA hydrolase | H2O + Oleoyl-CoA -> H+ + CoA + Oleate | cytosol | 3.1.2.2 | GJPNBCKF_02564 | -
rxn11712_c0: Linoleoyl-CoA hydrolase | H2O + Linoleoyl-CoA -> 2 H+ + CoA + Linoleate | cytosol | 3.1.2.2 | GJPNBCKF_02564 | -
rxn11713_c0: rxn11713 | H2O + alpha-Linolenoyl-CoA -> 2 H+ + CoA + Linolenate | cytosol | 3.1.2.2 | GJPNBCKF_02564 | -
rxn11714_c0: rxn11714 | H2O + (5Z,8Z,11Z,14Z,17Z)-Icosapentaenoyl-CoA -> 2 H+ + CoA + Eicosapentaenoic acid | cytosol | 3.1.2.2 | GJPNBCKF_02564 | -
rxn11715_c0: rxn11715 | H2O + (4Z,7Z,10Z,13Z,16Z,19Z)-Docosahexaenoyl-CoA -> 2 H+ + CoA + Docosahexaenoic acid | cytosol | 3.1.2.2 | GJPNBCKF_02564 | -
rxn11716_c0: rxn11716 | H2O + gamma-Linolenoyl-CoA -> 2 H+ + CoA + Gamolenic acid | cytosol | 3.1.2.2 | GJPNBCKF_02564 | -
rxn11717_c0: rxn11717 | H2O + 8,11,14-Icosatrienoyl-CoA -> 2 H+ + CoA + 8,11,14-Icosatrienoate | cytosol | 3.1.2.2 | GJPNBCKF_02564 | -
rxn11718_c0: rxn11718 | H2O + Arachidonyl-CoA -> 2 H+ + CoA + Arachidonate | cytosol | 3.1.2.2 | GJPNBCKF_02564 | -